AGORA2 Salmonella enterica subsp enterica serovar Enteritidis str SARB17: Heme synthesis
Organism: Salmonella enterica subsp enterica serovar Enteritidis str SARB17
8 reactions and 10 genes.

1. Ferrochelatase, Cytosol (FCLTc)
   Fe2+ + Protoporphyrin => 2 H+ + Protoheme  (cytosol)
   Genes: SEEERB17_RS36325
   MetaNetX MNXR70157

2. glutamate-1-semialdehyde aminotransferase (G1SAT), EC 5.4.3.8
   L-Glutamate 1-semialdehyde <=> 5-Amino-4-oxopentanoate  (cytosol)
   Genes: SEEERB17_RS42900
   MetaNetX MNXR2422

3. Porphobilinogen Synthase (PPBNGS), EC 4.2.1.24
   2 5-Amino-4-oxopentanoate => 2 H2O + H+ + Porphobilinogen  (cytosol)
   Genes: SEEERB17_RS43180
   Rhea 24067; KEGG R00036; MetaNetX MNXR103095

4. Hydroxymethylbilane Synthase (HMBS), EC 2.5.1.61, 4.3.1.8
   H2O + 4 Porphobilinogen => Hydroxymethylbilane + 4 Ammonium  (cytosol)
   Genes: SEEERB17_RS27580
   Rhea 13188; KEGG R00084; MetaNetX MNXR100658

5. Uroporphyrinogen-Iii Synthase (UPP3S), EC 4.2.1.75
   Hydroxymethylbilane => H2O + Uroporphyrinogen III  (cytosol)
   Genes: (SEEERB17_RS27575 or WP_001727009.1) or (WP_001272707.1 or SEEERB17_RS43170)
   KEGG R03165; MetaNetX MNXR105139

6. Uroporphyrinogen Decarboxylase (Uroporphyrinogen Iii) (UPPDC1), EC 4.1.1.37
   4 H+ + Uroporphyrinogen III => 4 CO2 + Coproporphyrinogen III  (cytosol)
   Genes: SEEERB17_RS37820
   KEGG R03197; MetaNetX MNXR105140

7. Coproporphyrinogen Oxidase (O2 Required) (CPPPGO), EC 1.3.3.3
   Coproporphyrinogen III + 2 H+ + O2 => 2 CO2 + 2 H2O + Protoporphyrinogen IX  (cytosol)
   Genes: SEEERB17_RS45945
   Rhea 18260; KEGG R03220; MetaNetX MNXR96880

8. uroporphyrinogen decarboxylase (uroporphyrinogen I) (UPPDC2b), EC 4.1.1.37
   UroporphyrinogenI + 4 H+ => 4 CO2 + Coproporphyrinogen I  (cytosol)
   Genes: SEEERB17_RS37820
   MetaNetX MNXR5289